One subsystem of AGORA2 Escherichia coli 53638, a genome-scale metabolic model of Escherichia coli 53638, version 2.01: 3 reactions and 2 genes.

1. 6, 7-Dihydropteridine Reductase, EC 1.5.1.34
   6,7-dihydrobiopterin + H+ + NADH -> NAD+ + 5,6,7,8-tetrahydrobiopterin  (cytosol)
   Genes: EC53638_RS03780
   MetaNetX MNXR97436

2. GTP Cyclohydrolase I, EC 3.5.4.16
   GTP + H2O -> 7,8-dihydroneopterin 3-triphosphate(4-) + Formate + H+  (cytosol)
   Genes: 344610.7.4280_1.peg
   Rhea 17476; KEGG R00424; MetaNetX MNXR100453

3. NADPH:6, 7-Dihydropteridine Oxidoreductase Ec:1.5.1.34
   6,7-dihydrobiopterin + H+ + NADPH -> NADP+ + 5,6,7,8-tetrahydrobiopterin  (cytosol)
   Genes: EC53638_RS03780
   MetaNetX MNXR105334

Subsystem: Tetrahydrobiopterin metabolism